One subsystem of The Consensus Genome-Scale Metabolic Model of Yeast (hongzhonglu/digital_cell_course), a genome-scale metabolic model of an organism or community that the file does not name: 200 reactions and 22 genes (part 2 of 2).

107. phosphatidylinositol 4-kinase (1-16:0, 2-16:1), cell envelope, EC 2.7.1.67
   ATP + 1-phosphatidyl-1D-myo-inositol (1-16:0, 2-16:1) -> H+ + ADP + 1-phosphatidyl-1D-myo-inositol 4-phosphate (1-16:0, 2-16:1)  (cell envelope)
   Genes: COBRAProtein470 [LSB6] or COBRAProtein629 [STT4]
   Evidence: PMID 22345606

108. PI 4-P 5-kinase (1-16:0, 2-16:1), cell envelope, EC 2.7.1.68
   ATP + 1-phosphatidyl-1D-myo-inositol 4-phosphate (1-16:0, 2-16:1) -> H+ + ADP + 1-phosphatidyl-1D-myo-inositol 4,5-bisphosphate (1-16:0, 2-16:1)  (cell envelope)
   Genes: COBRAProtein183 [MSS4]
   Evidence: PMID 22345606

109. PI 4,5-P2 phosphatase (1-16:0, 2-16:1), cell envelope, EC 3.1.3.-, 3.1.3.36
   1-phosphatidyl-1D-myo-inositol 4,5-bisphosphate (1-16:0, 2-16:1) + H2O -> 1-phosphatidyl-1D-myo-inositol 4-phosphate (1-16:0, 2-16:1) + phosphate  (cell envelope)
   Genes: COBRAProtein429 [INP51] or COBRAProtein726 [INP52] or COBRAProtein798 [INP53]
   Evidence: PMID 22345606

110. PI 4-P phosphatase (1-16:0, 2-16:1), cell envelope, EC 3.1.3.-, 3.1.3.36
   1-phosphatidyl-1D-myo-inositol 4-phosphate (1-16:0, 2-16:1) + H2O -> 1-phosphatidyl-1D-myo-inositol (1-16:0, 2-16:1) + phosphate  (cell envelope)
   Genes: COBRAProtein726 [INP52] or COBRAProtein798 [INP53]
   Evidence: PMID 22345606

111. PI 3,5-P2 phosphatase (1-16:1, 2-16:1), cell envelope, EC 3.1.3.-, 3.1.3.36
   H2O + 1-phosphatidyl-1D-myo-inositol 3,5-bisphosphate (1-16:1, 2-16:1) -> phosphate + 1-phosphatidyl-1D-myo-inositol 3-phosphate (1-16:1, 2-16:1)  (cell envelope)
   Genes: COBRAProtein726 [INP52] or COBRAProtein798 [INP53]
   Evidence: PMID 22345606

112. PI 3-P phosphatase (1-16:1, 2-16:1), cell envelope, EC 3.1.3.-, 3.1.3.36
   H2O + 1-phosphatidyl-1D-myo-inositol 3-phosphate (1-16:1, 2-16:1) -> 1-phosphatidyl-1D-myo-inositol (1-16:1, 2-16:1) + phosphate  (cell envelope)
   Genes: COBRAProtein726 [INP52] or COBRAProtein798 [INP53]
   Evidence: PMID 22345606

113. phosphatidylinositol 4-kinase (1-16:1, 2-16:1), cell envelope, EC 2.7.1.67
   ATP + 1-phosphatidyl-1D-myo-inositol (1-16:1, 2-16:1) -> H+ + ADP + 1-phosphatidyl-1D-myo-inositol 4-phosphate (1-16:1, 2-16:1)  (cell envelope)
   Genes: COBRAProtein470 [LSB6] or COBRAProtein629 [STT4]
   Evidence: PMID 22345606

114. PI 4-P 5-kinase (1-16:1, 2-16:1), cell envelope, EC 2.7.1.68
   ATP + 1-phosphatidyl-1D-myo-inositol 4-phosphate (1-16:1, 2-16:1) -> H+ + ADP + 1-phosphatidyl-1D-myo-inositol 4,5-bisphosphate (1-16:1, 2-16:1)  (cell envelope)
   Genes: COBRAProtein183 [MSS4]
   Evidence: PMID 22345606

115. PI 4,5-P2 phosphatase (1-16:1, 2-16:1), cell envelope, EC 3.1.3.-, 3.1.3.36
   1-phosphatidyl-1D-myo-inositol 4,5-bisphosphate (1-16:1, 2-16:1) + H2O -> 1-phosphatidyl-1D-myo-inositol 4-phosphate (1-16:1, 2-16:1) + phosphate  (cell envelope)
   Genes: COBRAProtein429 [INP51] or COBRAProtein726 [INP52] or COBRAProtein798 [INP53]
   Evidence: PMID 22345606

116. PI 4-P phosphatase (1-16:1, 2-16:1), cell envelope, EC 3.1.3.-, 3.1.3.36
   1-phosphatidyl-1D-myo-inositol 4-phosphate (1-16:1, 2-16:1) + H2O -> 1-phosphatidyl-1D-myo-inositol (1-16:1, 2-16:1) + phosphate  (cell envelope)
   Genes: COBRAProtein726 [INP52] or COBRAProtein798 [INP53]
   Evidence: PMID 22345606

117. PI 3,5-P2 phosphatase (1-18:0, 2-16:1), cell envelope, EC 3.1.3.-, 3.1.3.36
   H2O + 1-phosphatidyl-1D-myo-inositol 3,5-bisphosphate (1-18:0, 2-16:1) -> phosphate + 1-phosphatidyl-1D-myo-inositol 3-phosphate (1-18:0, 2-16:1)  (cell envelope)
   Genes: COBRAProtein726 [INP52] or COBRAProtein798 [INP53]
   Evidence: PMID 22345606

118. PI 3-P phosphatase (1-18:0, 2-16:1), cell envelope, EC 3.1.3.-, 3.1.3.36
   H2O + 1-phosphatidyl-1D-myo-inositol 3-phosphate (1-18:0, 2-16:1) -> 1-phosphatidyl-1D-myo-inositol (1-18:0, 2-16:1) + phosphate  (cell envelope)
   Genes: COBRAProtein726 [INP52] or COBRAProtein798 [INP53]
   Evidence: PMID 22345606

119. phosphatidylinositol 4-kinase (1-18:0, 2-16:1), cell envelope, EC 2.7.1.67
   ATP + 1-phosphatidyl-1D-myo-inositol (1-18:0, 2-16:1) -> H+ + ADP + 1-phosphatidyl-1D-myo-inositol 4-phosphate (1-18:0, 2-16:1)  (cell envelope)
   Genes: COBRAProtein470 [LSB6] or COBRAProtein629 [STT4]
   Evidence: PMID 22345606

120. PI 4-P 5-kinase (1-18:0, 2-16:1), cell envelope, EC 2.7.1.68
   ATP + 1-phosphatidyl-1D-myo-inositol 4-phosphate (1-18:0, 2-16:1) -> H+ + ADP + 1-phosphatidyl-1D-myo-inositol 4,5-bisphosphate (1-18:0, 2-16:1)  (cell envelope)
   Genes: COBRAProtein183 [MSS4]
   Evidence: PMID 22345606

121. PI 4,5-P2 phosphatase (1-18:0, 2-16:1), cell envelope, EC 3.1.3.-, 3.1.3.36
   1-phosphatidyl-1D-myo-inositol 4,5-bisphosphate (1-18:0, 2-16:1) + H2O -> 1-phosphatidyl-1D-myo-inositol 4-phosphate (1-18:0, 2-16:1) + phosphate  (cell envelope)
   Genes: COBRAProtein429 [INP51] or COBRAProtein726 [INP52] or COBRAProtein798 [INP53]
   Evidence: PMID 22345606

122. PI 4-P phosphatase (1-18:0, 2-16:1), cell envelope, EC 3.1.3.-, 3.1.3.36
   1-phosphatidyl-1D-myo-inositol 4-phosphate (1-18:0, 2-16:1) + H2O -> 1-phosphatidyl-1D-myo-inositol (1-18:0, 2-16:1) + phosphate  (cell envelope)
   Genes: COBRAProtein726 [INP52] or COBRAProtein798 [INP53]
   Evidence: PMID 22345606

123. PI 3,5-P2 phosphatase (1-18:1, 2-16:1), cell envelope, EC 3.1.3.-, 3.1.3.36
   H2O + 1-phosphatidyl-1D-myo-inositol 3,5-bisphosphate (1-18:1, 2-16:1) -> phosphate + 1-phosphatidyl-1D-myo-inositol 3-phosphate (1-18:1, 2-16:1)  (cell envelope)
   Genes: COBRAProtein726 [INP52] or COBRAProtein798 [INP53]
   Evidence: PMID 22345606

124. PI 3-P phosphatase (1-18:1, 2-16:1), cell envelope, EC 3.1.3.-, 3.1.3.36
   H2O + 1-phosphatidyl-1D-myo-inositol 3-phosphate (1-18:1, 2-16:1) -> 1-phosphatidyl-1D-myo-inositol (1-18:1, 2-16:1) + phosphate  (cell envelope)
   Genes: COBRAProtein726 [INP52] or COBRAProtein798 [INP53]
   Evidence: PMID 22345606

125. phosphatidylinositol 4-kinase (1-18:1, 2-16:1), cell envelope, EC 2.7.1.67
   ATP + 1-phosphatidyl-1D-myo-inositol (1-18:1, 2-16:1) -> H+ + ADP + 1-phosphatidyl-1D-myo-inositol 4-phosphate (1-18:1, 2-16:1)  (cell envelope)
   Genes: COBRAProtein470 [LSB6] or COBRAProtein629 [STT4]
   Evidence: PMID 22345606

126. PI 4-P 5-kinase (1-18:1, 2-16:1), cell envelope, EC 2.7.1.68
   ATP + 1-phosphatidyl-1D-myo-inositol 4-phosphate (1-18:1, 2-16:1) -> H+ + ADP + 1-phosphatidyl-1D-myo-inositol 4,5-bisphosphate (1-18:1, 2-16:1)  (cell envelope)
   Genes: COBRAProtein183 [MSS4]
   Evidence: PMID 22345606

127. PI 4,5-P2 phosphatase (1-18:1, 2-16:1), cell envelope, EC 3.1.3.-, 3.1.3.36
   1-phosphatidyl-1D-myo-inositol 4,5-bisphosphate (1-18:1, 2-16:1) + H2O -> 1-phosphatidyl-1D-myo-inositol 4-phosphate (1-18:1, 2-16:1) + phosphate  (cell envelope)
   Genes: COBRAProtein429 [INP51] or COBRAProtein726 [INP52] or COBRAProtein798 [INP53]
   Evidence: PMID 22345606

128. PI 4-P phosphatase (1-18:1, 2-16:1), cell envelope, EC 3.1.3.-, 3.1.3.36
   1-phosphatidyl-1D-myo-inositol 4-phosphate (1-18:1, 2-16:1) + H2O -> 1-phosphatidyl-1D-myo-inositol (1-18:1, 2-16:1) + phosphate  (cell envelope)
   Genes: COBRAProtein726 [INP52] or COBRAProtein798 [INP53]
   Evidence: PMID 22345606

129. PI 3,5-P2 phosphatase (1-16:0, 2-18:1), cell envelope, EC 3.1.3.-, 3.1.3.36
   H2O + 1-phosphatidyl-1D-myo-inositol 3,5-bisphosphate (1-16:0, 2-18:1) -> phosphate + 1-phosphatidyl-1D-myo-inositol 3-phosphate (1-16:0, 2-18:1)  (cell envelope)
   Genes: COBRAProtein726 [INP52] or COBRAProtein798 [INP53]
   Evidence: PMID 22345606

130. PI 3-P phosphatase (1-16:0, 2-18:1), cell envelope, EC 3.1.3.-, 3.1.3.36
   H2O + 1-phosphatidyl-1D-myo-inositol 3-phosphate (1-16:0, 2-18:1) -> 1-phosphatidyl-1D-myo-inositol (1-16:0, 2-18:1) + phosphate  (cell envelope)
   Genes: COBRAProtein726 [INP52] or COBRAProtein798 [INP53]
   Evidence: PMID 22345606

131. phosphatidylinositol 4-kinase (1-16:0, 2-18:1), cell envelope, EC 2.7.1.67
   ATP + 1-phosphatidyl-1D-myo-inositol (1-16:0, 2-18:1) -> H+ + ADP + 1-phosphatidyl-1D-myo-inositol 4-phosphate (1-16:0, 2-18:1)  (cell envelope)
   Genes: COBRAProtein470 [LSB6] or COBRAProtein629 [STT4]
   Evidence: PMID 22345606

132. PI 4-P 5-kinase (1-16:0, 2-18:1), cell envelope, EC 2.7.1.68
   ATP + 1-phosphatidyl-1D-myo-inositol 4-phosphate (1-16:0, 2-18:1) -> H+ + ADP + 1-phosphatidyl-1D-myo-inositol 4,5-bisphosphate (1-16:0, 2-18:1)  (cell envelope)
   Genes: COBRAProtein183 [MSS4]
   Evidence: PMID 22345606

133. PI 4,5-P2 phosphatase (1-16:0, 2-18:1), cell envelope, EC 3.1.3.-, 3.1.3.36
   1-phosphatidyl-1D-myo-inositol 4,5-bisphosphate (1-16:0, 2-18:1) + H2O -> 1-phosphatidyl-1D-myo-inositol 4-phosphate (1-16:0, 2-18:1) + phosphate  (cell envelope)
   Genes: COBRAProtein429 [INP51] or COBRAProtein726 [INP52] or COBRAProtein798 [INP53]
   Evidence: PMID 22345606

134. PI 4-P phosphatase (1-16:0, 2-18:1), cell envelope, EC 3.1.3.-, 3.1.3.36
   1-phosphatidyl-1D-myo-inositol 4-phosphate (1-16:0, 2-18:1) + H2O -> 1-phosphatidyl-1D-myo-inositol (1-16:0, 2-18:1) + phosphate  (cell envelope)
   Genes: COBRAProtein726 [INP52] or COBRAProtein798 [INP53]
   Evidence: PMID 22345606

135. PI 3,5-P2 phosphatase (1-16:1, 2-18:1), cell envelope, EC 3.1.3.-, 3.1.3.36
   H2O + 1-phosphatidyl-1D-myo-inositol 3,5-bisphosphate (1-16:1, 2-18:1) -> phosphate + 1-phosphatidyl-1D-myo-inositol 3-phosphate (1-16:1, 2-18:1)  (cell envelope)
   Genes: COBRAProtein726 [INP52] or COBRAProtein798 [INP53]
   Evidence: PMID 22345606

136. PI 3-P phosphatase (1-16:1, 2-18:1), cell envelope, EC 3.1.3.-, 3.1.3.36
   H2O + 1-phosphatidyl-1D-myo-inositol 3-phosphate (1-16:1, 2-18:1) -> 1-phosphatidyl-1D-myo-inositol (1-16:1, 2-18:1) + phosphate  (cell envelope)
   Genes: COBRAProtein726 [INP52] or COBRAProtein798 [INP53]
   Evidence: PMID 22345606

137. phosphatidylinositol 4-kinase (1-16:1, 2-18:1), cell envelope, EC 2.7.1.67
   ATP + 1-phosphatidyl-1D-myo-inositol (1-16:1, 2-18:1) -> H+ + ADP + 1-phosphatidyl-1D-myo-inositol 4-phosphate (1-16:1, 2-18:1)  (cell envelope)
   Genes: COBRAProtein470 [LSB6] or COBRAProtein629 [STT4]
   Evidence: PMID 22345606

138. PI 4-P 5-kinase (1-16:1, 2-18:1), cell envelope, EC 2.7.1.68
   ATP + 1-phosphatidyl-1D-myo-inositol 4-phosphate (1-16:1, 2-18:1) -> H+ + ADP + 1-phosphatidyl-1D-myo-inositol 4,5-bisphosphate (1-16:1, 2-18:1)  (cell envelope)
   Genes: COBRAProtein183 [MSS4]
   Evidence: PMID 22345606

139. PI 4,5-P2 phosphatase (1-16:1, 2-18:1), cell envelope, EC 3.1.3.-, 3.1.3.36
   1-phosphatidyl-1D-myo-inositol 4,5-bisphosphate (1-16:1, 2-18:1) + H2O -> 1-phosphatidyl-1D-myo-inositol 4-phosphate (1-16:1, 2-18:1) + phosphate  (cell envelope)
   Genes: COBRAProtein429 [INP51] or COBRAProtein726 [INP52] or COBRAProtein798 [INP53]
   Evidence: PMID 22345606

140. PI 4-P phosphatase (1-16:1, 2-18:1), cell envelope, EC 3.1.3.-, 3.1.3.36
   1-phosphatidyl-1D-myo-inositol 4-phosphate (1-16:1, 2-18:1) + H2O -> 1-phosphatidyl-1D-myo-inositol (1-16:1, 2-18:1) + phosphate  (cell envelope)
   Genes: COBRAProtein726 [INP52] or COBRAProtein798 [INP53]
   Evidence: PMID 22345606

141. PI 3,5-P2 phosphatase (1-18:0, 2-18:1), cell envelope, EC 3.1.3.-, 3.1.3.36
   H2O + 1-phosphatidyl-1D-myo-inositol 3,5-bisphosphate (1-18:0, 2-18:1) -> phosphate + 1-phosphatidyl-1D-myo-inositol 3-phosphate (1-18:0, 2-18:1)  (cell envelope)
   Genes: COBRAProtein726 [INP52] or COBRAProtein798 [INP53]
   Evidence: PMID 22345606

142. PI 3-P phosphatase (1-18:0, 2-18:1), cell envelope, EC 3.1.3.-, 3.1.3.36
   H2O + 1-phosphatidyl-1D-myo-inositol 3-phosphate (1-18:0, 2-18:1) -> 1-phosphatidyl-1D-myo-inositol (1-18:0, 2-18:1) + phosphate  (cell envelope)
   Genes: COBRAProtein726 [INP52] or COBRAProtein798 [INP53]
   Evidence: PMID 22345606

143. phosphatidylinositol 4-kinase (1-18:0, 2-18:1), cell envelope, EC 2.7.1.67
   ATP + 1-phosphatidyl-1D-myo-inositol (1-18:0, 2-18:1) -> H+ + ADP + 1-phosphatidyl-1D-myo-inositol 4-phosphate (1-18:0, 2-18:1)  (cell envelope)
   Genes: COBRAProtein470 [LSB6] or COBRAProtein629 [STT4]
   Evidence: PMID 22345606

144. PI 4-P 5-kinase (1-18:0, 2-18:1), cell envelope, EC 2.7.1.68
   ATP + 1-phosphatidyl-1D-myo-inositol 4-phosphate (1-18:0, 2-18:1) -> H+ + ADP + 1-phosphatidyl-1D-myo-inositol 4,5-bisphosphate (1-18:0, 2-18:1)  (cell envelope)
   Genes: COBRAProtein183 [MSS4]
   Evidence: PMID 22345606

145. PI 4,5-P2 phosphatase (1-18:0, 2-18:1), cell envelope, EC 3.1.3.-, 3.1.3.36
   1-phosphatidyl-1D-myo-inositol 4,5-bisphosphate (1-18:0, 2-18:1) + H2O -> 1-phosphatidyl-1D-myo-inositol 4-phosphate (1-18:0, 2-18:1) + phosphate  (cell envelope)
   Genes: COBRAProtein429 [INP51] or COBRAProtein726 [INP52] or COBRAProtein798 [INP53]
   Evidence: PMID 22345606

146. PI 4-P phosphatase (1-18:0, 2-18:1), cell envelope, EC 3.1.3.-, 3.1.3.36
   1-phosphatidyl-1D-myo-inositol 4-phosphate (1-18:0, 2-18:1) + H2O -> 1-phosphatidyl-1D-myo-inositol (1-18:0, 2-18:1) + phosphate  (cell envelope)
   Genes: COBRAProtein726 [INP52] or COBRAProtein798 [INP53]
   Evidence: PMID 22345606

147. PI 3,5-P2 phosphatase (1-18:1, 2-18:1), cell envelope, EC 3.1.3.-, 3.1.3.36
   H2O + 1-phosphatidyl-1D-myo-inositol 3,5-bisphosphate (1-18:1, 2-18:1) -> phosphate + 1-phosphatidyl-1D-myo-inositol 3-phosphate (1-18:1, 2-18:1)  (cell envelope)
   Genes: COBRAProtein726 [INP52] or COBRAProtein798 [INP53]
   Evidence: PMID 22345606

148. PI 3-P phosphatase (1-18:1, 2-18:1), cell envelope, EC 3.1.3.-, 3.1.3.36
   H2O + 1-phosphatidyl-1D-myo-inositol 3-phosphate (1-18:1, 2-18:1) -> 1-phosphatidyl-1D-myo-inositol (1-18:1, 2-18:1) + phosphate  (cell envelope)
   Genes: COBRAProtein726 [INP52] or COBRAProtein798 [INP53]
   Evidence: PMID 22345606

149. phosphatidylinositol 4-kinase (1-18:1, 2-18:1), cell envelope, EC 2.7.1.67
   ATP + 1-phosphatidyl-1D-myo-inositol (1-18:1, 2-18:1) -> H+ + ADP + 1-phosphatidyl-1D-myo-inositol 4-phosphate (1-18:1, 2-18:1)  (cell envelope)
   Genes: COBRAProtein470 [LSB6] or COBRAProtein629 [STT4]
   Evidence: PMID 22345606

150. PI 4-P 5-kinase (1-18:1, 2-18:1), cell envelope, EC 2.7.1.68
   ATP + 1-phosphatidyl-1D-myo-inositol 4-phosphate (1-18:1, 2-18:1) -> H+ + ADP + 1-phosphatidyl-1D-myo-inositol 4,5-bisphosphate (1-18:1, 2-18:1)  (cell envelope)
   Genes: COBRAProtein183 [MSS4]
   Evidence: PMID 22345606

151. PI 4,5-P2 phosphatase (1-18:1, 2-18:1), cell envelope, EC 3.1.3.-, 3.1.3.36
   1-phosphatidyl-1D-myo-inositol 4,5-bisphosphate (1-18:1, 2-18:1) + H2O -> 1-phosphatidyl-1D-myo-inositol 4-phosphate (1-18:1, 2-18:1) + phosphate  (cell envelope)
   Genes: COBRAProtein429 [INP51] or COBRAProtein726 [INP52] or COBRAProtein798 [INP53]
   Evidence: PMID 22345606

152. PI 4-P phosphatase (1-18:1, 2-18:1), cell envelope, EC 3.1.3.-, 3.1.3.36
   1-phosphatidyl-1D-myo-inositol 4-phosphate (1-18:1, 2-18:1) + H2O -> 1-phosphatidyl-1D-myo-inositol (1-18:1, 2-18:1) + phosphate  (cell envelope)
   Genes: COBRAProtein726 [INP52] or COBRAProtein798 [INP53]
   Evidence: PMID 22345606

153. PI 3,5-P2 phosphatase (1-16:0, 2-16:1), cytoplasm, EC 3.1.3.-, 3.1.3.36
   H2O + 1-phosphatidyl-1D-myo-inositol 3,5-bisphosphate (1-16:0, 2-16:1) -> phosphate + 1-phosphatidyl-1D-myo-inositol 3-phosphate (1-16:0, 2-16:1)  (cytoplasm)
   Genes: COBRAProtein726 [INP52] or COBRAProtein798 [INP53]
   Evidence: PMID 22345606

154. PI 3-P phosphatase (1-16:0, 2-16:1), cytoplasm, EC 3.1.3.-, 3.1.3.36, 3.1.3.64
   H2O + 1-phosphatidyl-1D-myo-inositol 3-phosphate (1-16:0, 2-16:1) -> phosphate + 1-phosphatidyl-1D-myo-inositol (1-16:0, 2-16:1)  (cytoplasm)
   Genes: COBRAProtein506 [YMR1] or COBRAProtein726 [INP52] or COBRAProtein798 [INP53]
   Evidence: PMID 22345606

155. PI 3,5-P2 phosphatase (1-16:1, 2-16:1), cytoplasm, EC 3.1.3.-, 3.1.3.36
   H2O + 1-phosphatidyl-1D-myo-inositol 3,5-bisphosphate (1-16:1, 2-16:1) -> phosphate + 1-phosphatidyl-1D-myo-inositol 3-phosphate (1-16:1, 2-16:1)  (cytoplasm)
   Genes: COBRAProtein726 [INP52] or COBRAProtein798 [INP53]
   Evidence: PMID 22345606

156. PI 3-P phosphatase (1-16:1, 2-16:1), cytoplasm, EC 3.1.3.-, 3.1.3.36, 3.1.3.64
   H2O + 1-phosphatidyl-1D-myo-inositol 3-phosphate (1-16:1, 2-16:1) -> phosphate + 1-phosphatidyl-1D-myo-inositol (1-16:1, 2-16:1)  (cytoplasm)
   Genes: COBRAProtein506 [YMR1] or COBRAProtein726 [INP52] or COBRAProtein798 [INP53]
   Evidence: PMID 22345606

157. PI 3,5-P2 phosphatase (1-18:0, 2-16:1), cytoplasm, EC 3.1.3.-, 3.1.3.36
   H2O + 1-phosphatidyl-1D-myo-inositol 3,5-bisphosphate (1-18:0, 2-16:1) -> phosphate + 1-phosphatidyl-1D-myo-inositol 3-phosphate (1-18:0, 2-16:1)  (cytoplasm)
   Genes: COBRAProtein726 [INP52] or COBRAProtein798 [INP53]
   Evidence: PMID 22345606

158. PI 3-P phosphatase (1-18:0, 2-16:1), cytoplasm, EC 3.1.3.-, 3.1.3.36, 3.1.3.64
   H2O + 1-phosphatidyl-1D-myo-inositol 3-phosphate (1-18:0, 2-16:1) -> phosphate + 1-phosphatidyl-1D-myo-inositol (1-18:0, 2-16:1)  (cytoplasm)
   Genes: COBRAProtein506 [YMR1] or COBRAProtein726 [INP52] or COBRAProtein798 [INP53]
   Evidence: PMID 22345606

159. PI 3,5-P2 phosphatase (1-18:1, 2-16:1), cytoplasm, EC 3.1.3.-, 3.1.3.36
   H2O + 1-phosphatidyl-1D-myo-inositol 3,5-bisphosphate (1-18:1, 2-16:1) -> phosphate + 1-phosphatidyl-1D-myo-inositol 3-phosphate (1-18:1, 2-16:1)  (cytoplasm)
   Genes: COBRAProtein726 [INP52] or COBRAProtein798 [INP53]
   Evidence: PMID 22345606

160. PI 3-P phosphatase (1-18:1, 2-16:1), cytoplasm, EC 3.1.3.-, 3.1.3.36, 3.1.3.64
   H2O + 1-phosphatidyl-1D-myo-inositol 3-phosphate (1-18:1, 2-16:1) -> phosphate + 1-phosphatidyl-1D-myo-inositol (1-18:1, 2-16:1)  (cytoplasm)
   Genes: COBRAProtein506 [YMR1] or COBRAProtein726 [INP52] or COBRAProtein798 [INP53]
   Evidence: PMID 22345606

161. PI 3,5-P2 phosphatase (1-16:0, 2-18:1), cytoplasm, EC 3.1.3.-, 3.1.3.36
   H2O + 1-phosphatidyl-1D-myo-inositol 3,5-bisphosphate (1-16:0, 2-18:1) -> phosphate + 1-phosphatidyl-1D-myo-inositol 3-phosphate (1-16:0, 2-18:1)  (cytoplasm)
   Genes: COBRAProtein726 [INP52] or COBRAProtein798 [INP53]
   Evidence: PMID 22345606

162. PI 3-P phosphatase (1-16:0, 2-18:1), cytoplasm, EC 3.1.3.-, 3.1.3.36, 3.1.3.64
   H2O + 1-phosphatidyl-1D-myo-inositol 3-phosphate (1-16:0, 2-18:1) -> phosphate + 1-phosphatidyl-1D-myo-inositol (1-16:0, 2-18:1)  (cytoplasm)
   Genes: COBRAProtein506 [YMR1] or COBRAProtein726 [INP52] or COBRAProtein798 [INP53]
   Evidence: PMID 22345606

163. PI 3,5-P2 phosphatase (1-16:1, 2-18:1), cytoplasm, EC 3.1.3.-, 3.1.3.36
   H2O + 1-phosphatidyl-1D-myo-inositol 3,5-bisphosphate (1-16:1, 2-18:1) -> phosphate + 1-phosphatidyl-1D-myo-inositol 3-phosphate (1-16:1, 2-18:1)  (cytoplasm)
   Genes: COBRAProtein726 [INP52] or COBRAProtein798 [INP53]
   Evidence: PMID 22345606

164. PI 3-P phosphatase (1-16:1, 2-18:1), cytoplasm, EC 3.1.3.-, 3.1.3.36, 3.1.3.64
   H2O + 1-phosphatidyl-1D-myo-inositol 3-phosphate (1-16:1, 2-18:1) -> phosphate + 1-phosphatidyl-1D-myo-inositol (1-16:1, 2-18:1)  (cytoplasm)
   Genes: COBRAProtein506 [YMR1] or COBRAProtein726 [INP52] or COBRAProtein798 [INP53]
   Evidence: PMID 22345606

165. PI 3,5-P2 phosphatase (1-18:0, 2-18:1), cytoplasm, EC 3.1.3.-, 3.1.3.36
   H2O + 1-phosphatidyl-1D-myo-inositol 3,5-bisphosphate (1-18:0, 2-18:1) -> phosphate + 1-phosphatidyl-1D-myo-inositol 3-phosphate (1-18:0, 2-18:1)  (cytoplasm)
   Genes: COBRAProtein726 [INP52] or COBRAProtein798 [INP53]
   Evidence: PMID 22345606

166. PI 3-P phosphatase (1-18:0, 2-18:1), cytoplasm, EC 3.1.3.-, 3.1.3.36, 3.1.3.64
   H2O + 1-phosphatidyl-1D-myo-inositol 3-phosphate (1-18:0, 2-18:1) -> phosphate + 1-phosphatidyl-1D-myo-inositol (1-18:0, 2-18:1)  (cytoplasm)
   Genes: COBRAProtein506 [YMR1] or COBRAProtein726 [INP52] or COBRAProtein798 [INP53]
   Evidence: PMID 22345606

167. PI 3,5-P2 phosphatase (1-18:1, 2-18:1), cytoplasm, EC 3.1.3.-, 3.1.3.36
   H2O + 1-phosphatidyl-1D-myo-inositol 3,5-bisphosphate (1-18:1, 2-18:1) -> phosphate + 1-phosphatidyl-1D-myo-inositol 3-phosphate (1-18:1, 2-18:1)  (cytoplasm)
   Genes: COBRAProtein726 [INP52] or COBRAProtein798 [INP53]
   Evidence: PMID 22345606

168. PI 3-P phosphatase (1-18:1, 2-18:1), cytoplasm, EC 3.1.3.-, 3.1.3.36, 3.1.3.64
   H2O + 1-phosphatidyl-1D-myo-inositol 3-phosphate (1-18:1, 2-18:1) -> phosphate + 1-phosphatidyl-1D-myo-inositol (1-18:1, 2-18:1)  (cytoplasm)
   Genes: COBRAProtein506 [YMR1] or COBRAProtein726 [INP52] or COBRAProtein798 [INP53]
   Evidence: PMID 22345606

169. PI 4,5-P2 phosphatase (1-16:0, 2-16:1), cytoplasm, EC 3.1.3.-, 3.1.3.36
   H2O + 1-phosphatidyl-1D-myo-inositol 4,5-bisphosphate (1-16:0, 2-16:1) -> phosphate + 1-phosphatidyl-1D-myo-inositol 4-phosphate (1-16:0, 2-16:1)  (cytoplasm)
   Genes: COBRAProtein429 [INP51] or COBRAProtein726 [INP52] or COBRAProtein798 [INP53]
   Evidence: PMID 22345606

170. PI 4-P phosphatase (1-16:0, 2-16:1), cytoplasm, EC 3.1.3.-, 3.1.3.36
   H2O + 1-phosphatidyl-1D-myo-inositol 4-phosphate (1-16:0, 2-16:1) -> phosphate + 1-phosphatidyl-1D-myo-inositol (1-16:0, 2-16:1)  (cytoplasm)
   Genes: COBRAProtein726 [INP52] or COBRAProtein798 [INP53]
   Evidence: PMID 22345606

171. PI 4,5-P2 phosphatase (1-16:1, 2-16:1), cytoplasm, EC 3.1.3.-, 3.1.3.36
   H2O + 1-phosphatidyl-1D-myo-inositol 4,5-bisphosphate (1-16:1, 2-16:1) -> phosphate + 1-phosphatidyl-1D-myo-inositol 4-phosphate (1-16:1, 2-16:1)  (cytoplasm)
   Genes: COBRAProtein429 [INP51] or COBRAProtein726 [INP52] or COBRAProtein798 [INP53]
   Evidence: PMID 22345606

172. PI 4-P phosphatase (1-16:1, 2-16:1), cytoplasm, EC 3.1.3.-, 3.1.3.36
   H2O + 1-phosphatidyl-1D-myo-inositol 4-phosphate (1-16:1, 2-16:1) -> phosphate + 1-phosphatidyl-1D-myo-inositol (1-16:1, 2-16:1)  (cytoplasm)
   Genes: COBRAProtein726 [INP52] or COBRAProtein798 [INP53]
   Evidence: PMID 22345606

173. PI 4,5-P2 phosphatase (1-18:0, 2-16:1), cytoplasm, EC 3.1.3.-, 3.1.3.36
   H2O + 1-phosphatidyl-1D-myo-inositol 4,5-bisphosphate (1-18:0, 2-16:1) -> phosphate + 1-phosphatidyl-1D-myo-inositol 4-phosphate (1-18:0, 2-16:1)  (cytoplasm)
   Genes: COBRAProtein429 [INP51] or COBRAProtein726 [INP52] or COBRAProtein798 [INP53]
   Evidence: PMID 22345606

174. PI 4-P phosphatase (1-18:0, 2-16:1), cytoplasm, EC 3.1.3.-, 3.1.3.36
   H2O + 1-phosphatidyl-1D-myo-inositol 4-phosphate (1-18:0, 2-16:1) -> phosphate + 1-phosphatidyl-1D-myo-inositol (1-18:0, 2-16:1)  (cytoplasm)
   Genes: COBRAProtein726 [INP52] or COBRAProtein798 [INP53]
   Evidence: PMID 22345606

175. PI 4,5-P2 phosphatase (1-18:1, 2-16:1), cytoplasm, EC 3.1.3.-, 3.1.3.36
   H2O + 1-phosphatidyl-1D-myo-inositol 4,5-bisphosphate (1-18:1, 2-16:1) -> phosphate + 1-phosphatidyl-1D-myo-inositol 4-phosphate (1-18:1, 2-16:1)  (cytoplasm)
   Genes: COBRAProtein429 [INP51] or COBRAProtein726 [INP52] or COBRAProtein798 [INP53]
   Evidence: PMID 22345606

176. PI 4-P phosphatase (1-18:1, 2-16:1), cytoplasm, EC 3.1.3.-, 3.1.3.36
   H2O + 1-phosphatidyl-1D-myo-inositol 4-phosphate (1-18:1, 2-16:1) -> phosphate + 1-phosphatidyl-1D-myo-inositol (1-18:1, 2-16:1)  (cytoplasm)
   Genes: COBRAProtein726 [INP52] or COBRAProtein798 [INP53]
   Evidence: PMID 22345606

177. PI 4,5-P2 phosphatase (1-16:0, 2-18:1), cytoplasm, EC 3.1.3.-, 3.1.3.36
   H2O + 1-phosphatidyl-1D-myo-inositol 4,5-bisphosphate (1-16:0, 2-18:1) -> phosphate + 1-phosphatidyl-1D-myo-inositol 4-phosphate (1-16:0, 2-18:1)  (cytoplasm)
   Genes: COBRAProtein429 [INP51] or COBRAProtein726 [INP52] or COBRAProtein798 [INP53]
   Evidence: PMID 22345606

178. PI 4-P phosphatase (1-16:0, 2-18:1), cytoplasm, EC 3.1.3.-, 3.1.3.36
   H2O + 1-phosphatidyl-1D-myo-inositol 4-phosphate (1-16:0, 2-18:1) -> phosphate + 1-phosphatidyl-1D-myo-inositol (1-16:0, 2-18:1)  (cytoplasm)
   Genes: COBRAProtein726 [INP52] or COBRAProtein798 [INP53]
   Evidence: PMID 22345606

179. PI 4,5-P2 phosphatase (1-16:1, 2-18:1), cytoplasm, EC 3.1.3.-, 3.1.3.36
   H2O + 1-phosphatidyl-1D-myo-inositol 4,5-bisphosphate (1-16:1, 2-18:1) -> phosphate + 1-phosphatidyl-1D-myo-inositol 4-phosphate (1-16:1, 2-18:1)  (cytoplasm)
   Genes: COBRAProtein429 [INP51] or COBRAProtein726 [INP52] or COBRAProtein798 [INP53]
   Evidence: PMID 22345606

180. PI 4-P phosphatase (1-16:1, 2-18:1), cytoplasm, EC 3.1.3.-, 3.1.3.36
   H2O + 1-phosphatidyl-1D-myo-inositol 4-phosphate (1-16:1, 2-18:1) -> phosphate + 1-phosphatidyl-1D-myo-inositol (1-16:1, 2-18:1)  (cytoplasm)
   Genes: COBRAProtein726 [INP52] or COBRAProtein798 [INP53]
   Evidence: PMID 22345606

181. PI 4,5-P2 phosphatase (1-18:0, 2-18:1), cytoplasm, EC 3.1.3.-, 3.1.3.36
   H2O + 1-phosphatidyl-1D-myo-inositol 4,5-bisphosphate (1-18:0, 2-18:1) -> phosphate + 1-phosphatidyl-1D-myo-inositol 4-phosphate (1-18:0, 2-18:1)  (cytoplasm)
   Genes: COBRAProtein429 [INP51] or COBRAProtein726 [INP52] or COBRAProtein798 [INP53]
   Evidence: PMID 22345606

182. PI 4-P phosphatase (1-18:0, 2-18:1), cytoplasm, EC 3.1.3.-, 3.1.3.36
   H2O + 1-phosphatidyl-1D-myo-inositol 4-phosphate (1-18:0, 2-18:1) -> phosphate + 1-phosphatidyl-1D-myo-inositol (1-18:0, 2-18:1)  (cytoplasm)
   Genes: COBRAProtein726 [INP52] or COBRAProtein798 [INP53]
   Evidence: PMID 22345606

183. PI 4,5-P2 phosphatase (1-18:1, 2-18:1), cytoplasm, EC 3.1.3.-, 3.1.3.36
   H2O + 1-phosphatidyl-1D-myo-inositol 4,5-bisphosphate (1-18:1, 2-18:1) -> phosphate + 1-phosphatidyl-1D-myo-inositol 4-phosphate (1-18:1, 2-18:1)  (cytoplasm)
   Genes: COBRAProtein429 [INP51] or COBRAProtein726 [INP52] or COBRAProtein798 [INP53]
   Evidence: PMID 22345606

184. PI 4-P phosphatase (1-18:1, 2-18:1), cytoplasm, EC 3.1.3.-, 3.1.3.36
   H2O + 1-phosphatidyl-1D-myo-inositol 4-phosphate (1-18:1, 2-18:1) -> phosphate + 1-phosphatidyl-1D-myo-inositol (1-18:1, 2-18:1)  (cytoplasm)
   Genes: COBRAProtein726 [INP52] or COBRAProtein798 [INP53]
   Evidence: PMID 22345606

185. PI 4,5-P2 phosphatase (1-16:0, 2-16:1), ER membrane, EC 3.1.3.36
   H2O + 1-phosphatidyl-1D-myo-inositol 4,5-bisphosphate (1-16:0, 2-16:1) -> phosphate + 1-phosphatidyl-1D-myo-inositol 4-phosphate (1-16:0, 2-16:1)  (endoplasmic reticulum membrane)
   Genes: COBRAProtein773 [INP54]
   Evidence: PMID 22345606

186. PI 4-P phosphatase (1-16:0, 2-16:1), ER membrane, EC 3.1.3.-
   H2O + 1-phosphatidyl-1D-myo-inositol 4-phosphate (1-16:0, 2-16:1) -> phosphate + 1-phosphatidyl-1D-myo-inositol (1-16:0, 2-16:1)  (endoplasmic reticulum membrane)
   Genes: COBRAProtein554 [SAC1]
   Evidence: PMID 22345606

187. PI 4,5-P2 phosphatase (1-16:1, 2-16:1), ER membrane, EC 3.1.3.36
   H2O + 1-phosphatidyl-1D-myo-inositol 4,5-bisphosphate (1-16:1, 2-16:1) -> phosphate + 1-phosphatidyl-1D-myo-inositol 4-phosphate (1-16:1, 2-16:1)  (endoplasmic reticulum membrane)
   Genes: COBRAProtein773 [INP54]
   Evidence: PMID 22345606

188. PI 4-P phosphatase (1-16:1, 2-16:1), ER membrane, EC 3.1.3.-
   H2O + 1-phosphatidyl-1D-myo-inositol 4-phosphate (1-16:1, 2-16:1) -> phosphate + 1-phosphatidyl-1D-myo-inositol (1-16:1, 2-16:1)  (endoplasmic reticulum membrane)
   Genes: COBRAProtein554 [SAC1]
   Evidence: PMID 22345606

189. PI 4,5-P2 phosphatase (1-18:0, 2-16:1), ER membrane, EC 3.1.3.36
   H2O + 1-phosphatidyl-1D-myo-inositol 4,5-bisphosphate (1-18:0, 2-16:1) -> phosphate + 1-phosphatidyl-1D-myo-inositol 4-phosphate (1-18:0, 2-16:1)  (endoplasmic reticulum membrane)
   Genes: COBRAProtein773 [INP54]
   Evidence: PMID 22345606

190. PI 4-P phosphatase (1-18:0, 2-16:1), ER membrane, EC 3.1.3.-
   H2O + 1-phosphatidyl-1D-myo-inositol 4-phosphate (1-18:0, 2-16:1) -> phosphate + 1-phosphatidyl-1D-myo-inositol (1-18:0, 2-16:1)  (endoplasmic reticulum membrane)
   Genes: COBRAProtein554 [SAC1]
   Evidence: PMID 22345606

191. PI 4,5-P2 phosphatase (1-18:1, 2-16:1), ER membrane, EC 3.1.3.36
   H2O + 1-phosphatidyl-1D-myo-inositol 4,5-bisphosphate (1-18:1, 2-16:1) -> phosphate + 1-phosphatidyl-1D-myo-inositol 4-phosphate (1-18:1, 2-16:1)  (endoplasmic reticulum membrane)
   Genes: COBRAProtein773 [INP54]
   Evidence: PMID 22345606

192. PI 4-P phosphatase (1-18:1, 2-16:1), ER membrane, EC 3.1.3.-
   H2O + 1-phosphatidyl-1D-myo-inositol 4-phosphate (1-18:1, 2-16:1) -> phosphate + 1-phosphatidyl-1D-myo-inositol (1-18:1, 2-16:1)  (endoplasmic reticulum membrane)
   Genes: COBRAProtein554 [SAC1]
   Evidence: PMID 22345606

193. PI 4,5-P2 phosphatase (1-16:0, 2-18:1), ER membrane, EC 3.1.3.36
   H2O + 1-phosphatidyl-1D-myo-inositol 4,5-bisphosphate (1-16:0, 2-18:1) -> phosphate + 1-phosphatidyl-1D-myo-inositol 4-phosphate (1-16:0, 2-18:1)  (endoplasmic reticulum membrane)
   Genes: COBRAProtein773 [INP54]
   Evidence: PMID 22345606

194. PI 4-P phosphatase (1-16:0, 2-18:1), ER membrane, EC 3.1.3.-
   H2O + 1-phosphatidyl-1D-myo-inositol 4-phosphate (1-16:0, 2-18:1) -> phosphate + 1-phosphatidyl-1D-myo-inositol (1-16:0, 2-18:1)  (endoplasmic reticulum membrane)
   Genes: COBRAProtein554 [SAC1]
   Evidence: PMID 22345606

195. PI 4,5-P2 phosphatase (1-16:1, 2-18:1), ER membrane, EC 3.1.3.36
   H2O + 1-phosphatidyl-1D-myo-inositol 4,5-bisphosphate (1-16:1, 2-18:1) -> phosphate + 1-phosphatidyl-1D-myo-inositol 4-phosphate (1-16:1, 2-18:1)  (endoplasmic reticulum membrane)
   Genes: COBRAProtein773 [INP54]
   Evidence: PMID 22345606

196. PI 4-P phosphatase (1-16:1, 2-18:1), ER membrane, EC 3.1.3.-
   H2O + 1-phosphatidyl-1D-myo-inositol 4-phosphate (1-16:1, 2-18:1) -> phosphate + 1-phosphatidyl-1D-myo-inositol (1-16:1, 2-18:1)  (endoplasmic reticulum membrane)
   Genes: COBRAProtein554 [SAC1]
   Evidence: PMID 22345606

197. PI 4,5-P2 phosphatase (1-18:0, 2-18:1), ER membrane, EC 3.1.3.36
   H2O + 1-phosphatidyl-1D-myo-inositol 4,5-bisphosphate (1-18:0, 2-18:1) -> phosphate + 1-phosphatidyl-1D-myo-inositol 4-phosphate (1-18:0, 2-18:1)  (endoplasmic reticulum membrane)
   Genes: COBRAProtein773 [INP54]
   Evidence: PMID 22345606

198. PI 4-P phosphatase (1-18:0, 2-18:1), ER membrane, EC 3.1.3.-
   H2O + 1-phosphatidyl-1D-myo-inositol 4-phosphate (1-18:0, 2-18:1) -> phosphate + 1-phosphatidyl-1D-myo-inositol (1-18:0, 2-18:1)  (endoplasmic reticulum membrane)
   Genes: COBRAProtein554 [SAC1]
   Evidence: PMID 22345606

199. PI 4,5-P2 phosphatase (1-18:1, 2-18:1), ER membrane, EC 3.1.3.36
   H2O + 1-phosphatidyl-1D-myo-inositol 4,5-bisphosphate (1-18:1, 2-18:1) -> phosphate + 1-phosphatidyl-1D-myo-inositol 4-phosphate (1-18:1, 2-18:1)  (endoplasmic reticulum membrane)
   Genes: COBRAProtein773 [INP54]
   Evidence: PMID 22345606

200. PI 4-P phosphatase (1-18:1, 2-18:1), ER membrane, EC 3.1.3.-
   H2O + 1-phosphatidyl-1D-myo-inositol 4-phosphate (1-18:1, 2-18:1) -> phosphate + 1-phosphatidyl-1D-myo-inositol (1-18:1, 2-18:1)  (endoplasmic reticulum membrane)
   Genes: COBRAProtein554 [SAC1]
   Evidence: PMID 22345606

Subsystem: Inositol phosphate metabolism